Staphylococcus_saprophyticus (RamanLab/Metabolic-Modelling-of-the-ISS-Microbiome): Transport, Inner Membrane
Organism: Staphylococcus saprophyticus
22 reactions and 26 genes.
The model file names no subsystems; reactions are grouped by the subsystem or pathway that their identifiers have in BiGG, VMH, KEGG or MetaCyc, so a group may be only a fragment of its pathway.

reaction | equation | compartment | EC | gene rule | PMID
ADNt2r | H+ [extracellular space] + Adenosine [extracellular space] ⇌ H+ [cytosol] + Adenosine [cytosol] | several | - | NCTC7666_02305 | -
Na+/Proline-L symporter | L-Proline [extracellular space] + Na+ [extracellular space] ⇌ L-Proline [cytosol] + Na+ [cytosol] | several | - | NCTC7666_00950 or NCTC7666_00421 | -
L-proline transport in via proton symport | H+ [extracellular space] + L-Proline [extracellular space] ⇌ H+ [cytosol] + L-Proline [cytosol] | several | - | NCTC7666_02212 and NCTC7666_01199 and NCTC7666_00226 | -
D-glucosamine transport via PEP:Pyr PTS | Phosphoenolpyruvate [cytosol] + GLUM [extracellular space] ⇌ Pyruvate [cytosol] + D-Glucosamine phosphate [cytosol] | several | - | NCTC7666_01771 | -
mannitol transport via PEP:Pyr PTS | Phosphoenolpyruvate [cytosol] + D-Mannitol [extracellular space] ⇌ Pyruvate [cytosol] + D-mannitol-1-phosphate [cytosol] | several | - | NCTC7666_00783 and NCTC7666_00781 and NCTC7666_01771 | -
maltose transport via PEP:Pyr PTS | Phosphoenolpyruvate [cytosol] + Maltose [extracellular space] ⇌ Pyruvate [cytosol] + maltose-6-phosphate [cytosol] | several | - | NCTC7666_01771 | -
sucrose transport via PEP:Pyr PTS | Phosphoenolpyruvate [cytosol] + Sucrose [extracellular space] ⇌ Pyruvate [cytosol] + 6-Phosphosucrose [cytosol] | several | - | NCTC7666_00532 and NCTC7666_01771 | -
arbutin transport via PEP:Pyr PTS | Phosphoenolpyruvate [cytosol] + Ursin [extracellular space] ⇌ Pyruvate [cytosol] + Arbutin-6P [cytosol] | several | - | NCTC7666_01771 | -
D-sorbitol transport via PEP:Pyr PTS | Phosphoenolpyruvate [cytosol] + Sorbitol [extracellular space] ⇌ Pyruvate [cytosol] + Sorbitol 6-phosphate [cytosol] | several | - | NCTC7666_01771 | -
D-mannose transport via PEP:Pyr PTS | Phosphoenolpyruvate [cytosol] + D-Mannose [extracellular space] ⇌ Pyruvate [cytosol] + D-mannose-6-phosphate [cytosol] | several | - | NCTC7666_01771 | -
D-serine transport via proton symport | H+ [extracellular space] + D-Serine [extracellular space] ⇌ H+ [cytosol] + D-Serine [cytosol] | several | 2.A.3.1.- | NCTC7666_02241 and NCTC7666_00305 and NCTC7666_01168 | -
D-methionine transport via ABC system | H2O [cytosol] + ATP [cytosol] + D-Methionine [extracellular space] → ADP [cytosol] + Phosphate [cytosol] + H+ [cytosol] + D-Methionine [cytosol] | several | 7.4.2.j | NCTC7666_00269 and NCTC7666_01931 and NCTC7666_01932 | -
Aspartate-H+ symport | L-Aspartate [extracellular space] + H+ [extracellular space] ⇌ L-Aspartate [cytosol] + H+ [cytosol] | several | - | NCTC7666_02407 and NCTC7666_00528 | -
L-alanine transport in via proton symport | L-Alanine [extracellular space] + H+ [extracellular space] ⇌ L-Alanine [cytosol] + H+ [cytosol] | several | - | NCTC7666_01506 | -
deoxyguanosine transport in via proton symport | H+ [extracellular space] + Deoxyguanosine [extracellular space] ⇌ H+ [cytosol] + Deoxyguanosine [cytosol] | several | - | NCTC7666_02305 | -
D-alanine transport via proton symport | H+ [extracellular space] + D-Alanine [extracellular space] ⇌ H+ [cytosol] + D-Alanine [cytosol] | several | 2.A.3.1.- | (NCTC7666_02241 and NCTC7666_00305 and NCTC7666_01168) or NCTC7666_01506 or (NCTC7666_02241 and NCTC7666_00305 and NCTC7666_01168) | -
Glycine betaine transport via ABC system | H2O [cytosol] + ATP [cytosol] + BET [extracellular space] → ADP [cytosol] + Phosphate [cytosol] + H+ [cytosol] + BET [cytosol] | several | 3.A.1.12.- | (NCTC7666_02060 and NCTC7666_02061) or NCTC7666_02061 | -
formate transport in via proton symport | Formate [extracellular space] + H+ [extracellular space] ⇌ Formate [cytosol] + H+ [cytosol] | several | - | NCTC7666_00626 and NCTC7666_00520 | -
Crotono-betaine ABC transport | H2O [cytosol] + ATP [cytosol] + crotonobetaine [extracellular space] → ADP [cytosol] + Phosphate [cytosol] + H+ [cytosol] + crotonobetaine [cytosol] | several | - | NCTC7666_02060 and NCTC7666_02061 | -
thiamine transport via ABC system | H2O [cytosol] + ATP [cytosol] + Thiamin [extracellular space] → ADP [cytosol] + Phosphate [cytosol] + H+ [cytosol] + Thiamin [cytosol] | several | 7.6.2.p | NCTC7666_01780 and NCTC7666_01779 | -
L-lysine transport out via proton antiport reversible | L-Lysine [cytosol] + H+ [extracellular space] ⇌ L-Lysine [extracellular space] + H+ [cytosol] | several | - | NCTC7666_01435 | -
spermidine transport via ABC system | Spermidine [extracellular space] + H2O [cytosol] + ATP [cytosol] → Spermidine [cytosol] + Phosphate [cytosol] + H+ [cytosol] + ADP [cytosol] | several | 3.6.3.31 | - | -

Genes: NCTC7666_02305, NCTC7666_00950, NCTC7666_00421, NCTC7666_01771, NCTC7666_00783, NCTC7666_00781, NCTC7666_00532, NCTC7666_02241, NCTC7666_00305, NCTC7666_01168, NCTC7666_00269, NCTC7666_01931, NCTC7666_01932, NCTC7666_02407, NCTC7666_00528, NCTC7666_01506, NCTC7666_02060, NCTC7666_02061, NCTC7666_00626, NCTC7666_00520, NCTC7666_01780, NCTC7666_01779, NCTC7666_01435, NCTC7666_02212, NCTC7666_01199, NCTC7666_00226